AGORA2 Lactobacillus gasseri K7: Thiamine metabolism
Organism: Lactobacillus gasseri K7
13 reactions and 12 genes.
Reactions are grouped by the subsystem they have in other AGORA2 strains.

reaction | equation | compartment | EC | gene rule | PMID
4-amino-5-hydroxymethyl-2-methylpyrimidine synthetase | 5-amino-1-(5-phospho-D-ribosyl)imidazole + H2O -> 4-Amino-5-hydroxymethyl-2-methylpyrimidine + glycolaldehyde + 0.5 O2 + phosphate | cytoplasm | - | - | -
hydroxymethylpyrimidine kinase (ATP) | 4-Amino-5-hydroxymethyl-2-methylpyrimidine + ATP -> 4-Amino-2-methyl-5-phosphomethylpyrimidine + ADP + H+ | cytoplasm | 2.7.1.49 | LK7_RS07425 | -
phosphomethylpyrimidine kinase | 4-Amino-2-methyl-5-phosphomethylpyrimidine + ATP -> 2-Methyl-4-amino-5-hydroxymethylpyrimidine diphosphate + ADP | cytoplasm | 2.7.4.7 | 1334627.3.824_18.peg | -
thiamine-phosphate diphosphorylase | 2-Methyl-4-amino-5-hydroxymethylpyrimidine diphosphate + 4-Methyl-5-(2-phosphoethyl)-thiazole + H+ -> Diphosphate + Thiamin monophosphate | cytoplasm | 2.5.1.3 | - | -
thiamine-phosphate kinase | ATP + Thiamin monophosphate -> ADP + Thiamine diphosphate | cytoplasm | 2.7.4.16 | LK7_RS05410 or LpgJCM5343_RS04615 | -
Thiamin Pyrophosphatase | H2O + Thiamine diphosphate -> H+ + phosphate + Thiamin monophosphate | cytoplasm | 3.6.1.-, 3.6.1.15 | LpgJCM5343_RS02135 | -
4-amino-2-methyl-5-phosphomethylpyrimidine synthetase | 5-amino-1-(5-phospho-D-ribosyl)imidazole + H2O + NAD+ -> 4-Amino-2-methyl-5-phosphomethylpyrimidine + 2 Formate + 3 H+ + NADH | cytoplasm | - | - | -
tRNA uracil 4-sulfurtransferase | Adenylyl-[ThiS protein] + S-sulfanylcysteine-[IscS protein] + NADPH <-> AMP + HS-[IscS protein] + NADP+ + Thiocarboxy-[ThiS protein] | cytoplasm | - | 1334627.3.908_15.peg | -
thiazole phosphate synthesis | ATP + L-cysteine + 1-deoxy-D-xylulose 5-phosphate + L-tyrosine -> 4-Hydroxy-benzyl alcohol + 4-Methyl-5-(2-phosphoethyl)-thiazole + L-alanine + AMP + CO2 + H2O + H+ + Diphosphate | cytoplasm | - | unknown genes and (LK7_RS07765 or LK7_RS07925 or WP_020807152.1) and unknown genes | -
Thiamin Pyrophosphokinase (Ec 2.7.6.2) | ATP + Thiamin -> AMP + H+ + Thiamine diphosphate | cytoplasm | 2.7.6.2 | LK7_RS04440 | -
thiamine kinase | ATP + Thiamin -> ADP + H+ + Thiamin monophosphate | cytoplasm | 2.7.1.89 | - | -
thiaminase | H2O + Thiamin -> 4-Amino-5-hydroxymethyl-2-methylpyrimidine + 4-Methyl-5-(2-hydroxyethyl)-thiazole + H+ | cytoplasm | 3.5.99.2 | LK7_RS00300 or WP_020807478.1 | -
hydroxyethylthiazole kinase | 4-Methyl-5-(2-hydroxyethyl)-thiazole + ATP -> 4-Methyl-5-(2-phosphoethyl)-thiazole + ADP + H+ | cytoplasm | 2.7.1.50 | - | -

Genes: LK7_RS07425, 1334627.3.824_18.peg, LpgJCM5343_RS02135, 1334627.3.908_15.peg, LK7_RS07765, LK7_RS07925, WP_020807152.1, LK7_RS04440, LK7_RS00300, WP_020807478.1, LK7_RS05410, LpgJCM5343_RS04615